Nicotinate and nicotinamide metabolism - Anabaena sp. 90
KEGG pathway anb00760
Organism: Anabaena sp. 90 (Prokaryotes > Bacteria > Cyanobacteriota > Anabaena)
Genes are placed on KEGG's reference pathway by orthology. The organism may not use every step.
Only part of this genome's gene assignments is listed here.
Class: Metabolism > Metabolism of cofactors and vitamins

[NAD biosynthesis, aspartate => quinolinate => NAD (module M00115, complete in this genome)]
(1) L-Aspartate => Iminoaspartate. L-Aspartate + Oxygen <=> Iminoaspartate + Hydrogen peroxide (R00481, EC 1.4.3.16). Catalysed by L-aspartate oxidase: nadB (ANA_C13322).
(2) Iminoaspartate => Quinolinate. Quinolinate + 2 H2O + Orthophosphate <=> Iminoaspartate + Glycerone phosphate (R04292, EC 2.5.1.72). Catalysed by quinolinate synthase: nadA (ANA_C20647).
(3) Quinolinate => Nicotinate D-ribonucleotide. Nicotinate D-ribonucleotide + Diphosphate + CO2 <=> Quinolinate + 5-Phospho-alpha-D-ribose 1-diphosphate (R03348, EC 2.4.2.19). Catalysed by nicotinate-nucleotide pyrophosphorylase (carboxylating): nadC (ANA_C13792).
(4) Nicotinate D-ribonucleotide <=> Deamino-NAD+. ATP + Nicotinate D-ribonucleotide <=> Diphosphate + Deamino-NAD+ (R03005, EC 2.7.7.18). Catalysed by nicotinate-nucleotide adenylyltransferase: nadD (ANA_C10557).
(5) Deamino-NAD+ => NAD+. ATP + Deamino-NAD+ + L-Glutamine + H2O <=> AMP + Diphosphate + NAD+ + L-Glutamate (R00257, EC 6.3.5.1). Catalysed by NAD+ synthase (glutamine-hydrolysing): ANA_C10555.

[Further reactions]
  Succinate semialdehyde => Succinate. Succinate semialdehyde + NAD+ + H2O <=> Succinate + NADH + H+ (R00713, EC 1.2.1.16). Catalysed by succinate-semialdehyde dehydrogenase / glutarate-semialdehyde dehydrogenase: ANA_C12966.
  Succinate semialdehyde => Succinate. Succinate semialdehyde + NADP+ + H2O <=> Succinate + NADPH + H+ (R00714, EC 1.2.1.16, 1.2.1.79). Catalysed by succinate-semialdehyde dehydrogenase / glutarate-semialdehyde dehydrogenase: ANA_C12966.
  Nicotinate D-ribonucleotide => Nicotinate D-ribonucleoside. Nicotinate D-ribonucleotide + H2O <=> Nicotinate D-ribonucleoside + Orthophosphate (R03346, EC 3.1.3.5). Catalysed by 5'/3'-nucleotidase: surE (ANA_C10053), surE (ANA_C20435).
  Nicotinamide D-ribonucleotide <=> NAD+. ATP + Nicotinamide D-ribonucleotide <=> Diphosphate + NAD+ (R00137, EC 2.7.7.18). Catalysed by nicotinate-nucleotide adenylyltransferase: nadD.
  NAD+ => NADP+. ATP + NAD+ <=> ADP + NADP+ (R00104, EC 2.7.1.23). Catalysed by NAD+ kinase: ANA_C10828, ANA_C12395.
  NAD+ <=> NADP+. NADPH + NAD+ + H+ <=> NADP+ + NADH + H+ (R13176, EC 7.1.1.1). Catalysed by proton-translocating NAD(P)+ transhydrogenase subunit alpha: pntA (ANA_C13245), ANA_C13246; proton-translocating NAD(P)+ transhydrogenase subunit beta: pntB (ANA_C13247).
  Nicotinamide D-ribonucleotide => Nicotinamide-beta-riboside. Nicotinamide D-ribonucleotide + H2O <=> Nicotinamide-beta-riboside + Orthophosphate (R02323, EC 3.1.3.5). Catalysed by 5'/3'-nucleotidase: surE.

[Modules complete in this genome]
  NAD biosynthesis, aspartate => quinolinate => NAD (M00115)
